One subsystem of Path2Models BMID000000142626, a genome-scale metabolic model of Yersinia enterocolitica subsp. palearctica serotype O:3 (strain DSM 13030 / CIP 106945 / Y11): 1 reaction and 1 gene.
The model assigns no subsystems; reactions are grouped by the KEGG pathway of their KEGG reaction, so a group may be only a fragment of its pathway. Arrows are two-way because the pipeline did not curate directions.

reaction | equation | compartment | EC | gene rule | PMID
delta2-isopentenyl-diphosphate:tRNA isopentenyltransferase | Dimethylallyl diphosphate + polynucleotide ⇌ diphosphate(3-) + tRNA containing 6-isopentenyladenosine | intracellular | 2.5.1.75, 2.5.1.8 | Y11_36101 | -

Subsystem: Zeatin biosynthesis